EMBL GEMs Gottschalkia purinilyticum DSM 1384: Arginine and proline metabolism
Organism: Gottschalkia purinilyticum DSM 1384
29 reactions and 21 genes.
The model file names no subsystems; reactions are grouped by the subsystem or pathway that their identifiers have in BiGG, VMH, KEGG or MetaCyc, so a group may be only a fragment of its pathway.

1. Acetylornithine deacetylase, EC 3.5.1.16
   N2-Acetyl-L-ornithine + H2O => Acetate + Ornithine  (cytosol)

2. Ornithine carbamoyltransferase, EC 2.1.3.3
   Carbamoyl phosphate + Ornithine <=> L-Citrulline + H+ + Phosphate  (cytosol)
   Genes: WP_050354362.1

3. Argininosuccinate synthase, EC 6.3.4.5
   L-Aspartate + ATP + L-Citrulline => AMP + N(omega)-(L-Arginino)succinate + H+ + Diphosphate  (cytosol)
   Genes: WP_050355477.1

4. Argininosuccinate lyase, EC 4.3.2.1
   N(omega)-(L-Arginino)succinate <=> L-Arginine + Fumarate  (cytosol)
   Genes: WP_050355476.1

5. Arginine decarboxylase, EC 4.1.1.19
   L-Arginine + H+ => Agmatine + CO2  (cytosol)
   Genes: WP_082154042.1

6. Agmatinase, EC 3.5.3.11
   Agmatine + H2O => Putrescine + Urea  (cytosol)
   Genes: WP_050354166.1

7. Putrescine Transaminase, EC 2.6.1.82
   2-Oxoglutarate + Putrescine => 4-Aminobutanal + L-Glutamate  (cytosol)

8. Aminobutyraldehyde dehydrogenase, EC 1.2.1.3
   4-Aminobutanal + H2O + NAD+ => 4-Aminobutanoate + 2 H+ + NADH  (cytosol)
   Genes: WP_050356344.1

9. N-acetylglutamate synthase, EC 2.3.1.1
   Acetyl-CoA + L-Glutamate => N-Acetyl-L-glutamate + CoA + H+  (cytosol)
   Genes: WP_050354373.1

10. Acetylglutamate kinase, EC 2.7.2.8
   N-Acetyl-L-glutamate + ATP => N-Acetyl-L-glutamyl 5-phosphate + ADP  (cytosol)
   Genes: WP_050354372.1

11. N-acetyl-g-glutamyl-phosphate reductase, EC 1.2.1.38
   N-Acetyl-L-glutamate 5-semialdehyde + NADP+ + Phosphate <=> N-Acetyl-L-glutamyl 5-phosphate + H+ + NADPH  (cytosol)
   Genes: WP_050354374.1

12. Acetylornithine transaminase, EC 2.6.1.11
   N2-Acetyl-L-ornithine + 2-Oxoglutarate <=> N-Acetyl-L-glutamate 5-semialdehyde + L-Glutamate  (cytosol)
   Genes: WP_050354371.1

13. Glutamate 5-kinase, EC 2.7.2.11
   ATP + L-Glutamate => ADP + L-Glutamate 5-phosphate  (cytosol)
   Genes: WP_050353743.1

14. Glutamate-5-semialdehyde dehydrogenase, EC 1.2.1.41
   L-Glutamate 5-phosphate + H+ + NADPH => L-Glutamate 5-semialdehyde + NADP+ + Phosphate  (cytosol)
   Genes: WP_050353742.1

15. L-glutamate 5-semialdehyde dehydratase (spontaneous)
   L-Glutamate 5-semialdehyde => 1-Pyrroline-5-carboxylate + H+ + H2O  (cytosol)
   Genes: none (spontaneous)

16. Pyrroline-5-carboxylate reductase, EC 1.5.1.2
   1-Pyrroline-5-carboxylate + 2 H+ + NADPH => NADP+ + L-Proline  (cytosol)
   Genes: WP_050355895.1

17. Pyrroline-5-carboxylate reductase(nadh), EC 1.5.99.8
   1-Pyrroline-5-carboxylate + 2 H+ + NADH => NAD+ + L-Proline  (cytosol)
   Genes: WP_050355895.1

18. 2-keto-4-methylthiobutyrate transamination, EC 2.6.1.5, 2.6.1.57
   L-Glutamate + 2-keto-4-methylthiobutyrate => 2-Oxoglutarate + L-Methionine  (cytosol)
   Genes: WP_050355979.1

19. Ornithine transaminase, EC 2.6.1.13
   2-Oxoglutarate + Ornithine => L-Glutamate + L-Glutamate 5-semialdehyde  (cytosol)
   Genes: WP_050354371.1

20. Spermidine synthase, EC 2.5.1.16
   S-Adenosylmethioninamine + Putrescine => 5-Methylthioadenosine + H+ + Spermidine  (cytosol)
   Genes: WP_050354167.1

21. Methylthioadenosine nucleosidase, EC 3.2.2.9
   5-Methylthioadenosine + H2O => 5-Methylthio-D-ribose + Adenine  (cytosol)
   Genes: WP_050355462.1

22. 5-methylthioribose kinase, EC 2.7.1.100
   5-Methylthio-D-ribose + ATP => ADP + H+ + 5-Methylthio-5-deoxy-D-ribose 1-phosphate  (cytosol)
   Genes: WP_050356058.1

23. 5-methylthioribose-1-phosphate isomerase, EC 5.3.1.23
   5-Methylthio-5-deoxy-D-ribose 1-phosphate <=> 5-Methylthio-5-deoxy-D-ribulose 1-phosphate  (cytosol)

24. 5-Methylthio-5-deoxy-D-ribulose 1-phosphate dehydratase, EC 4.2.1.109
   5-Methylthio-5-deoxy-D-ribulose 1-phosphate => H2O + 2,3-diketo-5-methylthio-1-phosphopentane  (cytosol)

25. 2,3-diketo-5-methylthio-1-phosphopentane degradation reaction
   3 H2O + 2 NAD+ + 2,3-diketo-5-methylthio-1-phosphopentane => Formate + 4 H+ + 2 NADH + Phosphate + 2-keto-4-methylthiobutyrate  (cytosol)

26. Ornithine cyclodeaminase, EC 4.3.1.12
   Ornithine => Ammonium + L-Proline  (cytosol)
   Genes: WP_050355432.1

27. Ornithine Decarboxylase, EC 4.1.1.17
   H+ + Ornithine => CO2 + Putrescine  (cytosol)
   Genes: WP_082154042.1

28. Adenosylmethionine decarboxylase, EC 4.1.1.50
   S-Adenosyl-L-methionine + H+ => S-Adenosylmethioninamine + CO2  (cytosol)
   Genes: WP_050354168.1

29. Carbamoyl-phosphate synthase (glutamine-hydrolysing), EC 6.3.5.5
   2 ATP + L-Glutamine + H2O + Bicarbonate => 2 ADP + Carbamoyl phosphate + L-Glutamate + 2 H+ + Phosphate  (cytosol)
   Genes: WP_050355622.1 and WP_050355623.1

Genes: WP_050356344.1, WP_050354372.1, WP_050354373.1, WP_050354371.1, WP_050354168.1, WP_050354166.1, WP_050354374.1, WP_082154042.1, WP_050355476.1, WP_050355477.1, WP_050355622.1, WP_050355623.1, WP_050353742.1, WP_050353743.1, WP_050355462.1, WP_050356058.1, WP_050354362.1, WP_050355432.1, WP_050355895.1, WP_050354167.1, WP_050355979.1